One subsystem of model (BioSystemsUM/merlinv4_paper), a genome-scale metabolic model of an organism or community that the file does not name: 5 reactions and 16 genes.
The model file names no subsystems; reactions are grouped by the subsystem or pathway that their identifiers have in BiGG, VMH, KEGG or MetaCyc, so a group may be only a fragment of its pathway.

1. ATPC10H12N5O13P3+NicotinateD-ribonucleotide+H+<=>Deamino-NAD++Diphosphate, EC 2.7.7.18, 2.7.7.1
   ATP C10H12N5O13P3_C10H12N5O13P3 + Nicotinate D-ribonucleotide_C11H12NO9P + H+_H <=> Deamino-NAD+_C21H24N6O15P2 + Diphosphate_P2HO7  (12)
   Genes: maker_Scaffold_1202-augustus-gene-0.35-mRNA-1 protein AED_0.15 eAED_0.15 QI_0|0.66|0.57|0.85|1|1|7|0|301

2. Deamino-NAD++H2OH2O=>AMPC10H12N5O7P+H++NicotinateD-ribonucleotide, EC 3.6.1.9, 3.6.1.22
   Deamino-NAD+_C21H24N6O15P2 + H2O H2O_H2O => AMP C10H12N5O7P_C10H12N5O7P + 2 H+_H + Nicotinate D-ribonucleotide_C11H12NO9P  (3)
   Genes: maker_Scaffold_58-snap-gene-0.59-mRNA-1 protein AED_0.06 eAED_0.07 QI_0|1|0.33|1|0|0.66|3|0|140

3. NicotinateD-ribonucleotide+H2OH2O<=>NicotinateD-ribonucleoside+Phosphate, EC 3.1.3.5
   Nicotinate D-ribonucleotide_C11H12NO9P + H2O H2O_H2O <=> Nicotinate D-ribonucleoside_C11H13NO6 + Phosphate_HPO4  (3)
   Genes: maker_Scaffold_53-augustus-gene-0.100-mRNA-1 protein AED_0.06 eAED_0.06 QI_0|0.77|0.8|0.9|1|1|10|0|684

4. ATPC10H12N5O13P3+Deamino-NAD++H2OH2O+L-Glutamine=>AMPC10H12N5O7P+Diphosphate+H++Nicotinamideadeninedinucleotide+L-Glutamate, EC 6.3.5.1
   ATP C10H12N5O13P3_C10H12N5O13P3 + Deamino-NAD+_C21H24N6O15P2 + H2O H2O_H2O + L-Glutamine_C5H10N2O3 => AMP C10H12N5O7P_C10H12N5O7P + Diphosphate_P2HO7 + H+_H + Nicotinamide adenine dinucleotide_C21H26N7O14P2 + L-Glutamate_C5H8NO4  (3)
   Genes: maker_Scaffold_2063-augustus-gene-0.27-mRNA-1 protein AED_0.20 eAED_0.21 QI_0|0.63|0.55|0.7|0.89|0.9|20|0|658

5. H2OH2O+NMNC11H14N2O8P=>NRibosylnicotinamideC11H15N2O5+Phosphate, EC 3.1.3.5
   H2O H2O_H2O + NMN C11H14N2O8P_C11H13N2O8P => N Ribosylnicotinamide C11H15N2O5_C11H14N2O5 + Phosphate_HPO4  (3)
   Genes: maker_Scaffold_53-augustus-gene-0.100-mRNA-1 protein AED_0.06 eAED_0.06 QI_0|0.77|0.8|0.9|1|1|10|0|684

Subsystem: NAD Metabolism